Lactobacillus plantarum strain 43-3 (Tjmoutinho/Lactobacillus): Retinol metabolism
Organism: Lactiplantibacillus plantarum
4 reactions and 6 genes.
The model file names no subsystems; reactions are grouped by the subsystem or pathway that their identifiers have in BiGG, VMH, KEGG or MetaCyc, so a group may be only a fragment of its pathway.

reaction | equation | compartment | EC | gene rule | PMID
rxn01701_c: Palmitoyl-CoA:retinol O-acyltransferase | Palmitoyl-CoA + Retinol <=> CoA + Retinol palmitate | cytosol | 2.3.1.76 | 1590_._191_._peg_._2209 | -
rxn06160_c: Acyl-CoA:retinol O-acyltransferase | Retinol + Acyl-CoA <=> CoA + H+ + Retinyl ester | cytosol | 2.3.1.76 | 1590_._191_._peg_._2209 | -
rxn01530_c: Retinol:NAD+ oxidoreductase | NAD + Retinol <=> NADH + H+ + Retinal | cytosol | 1.1.1.1, 1.1.1.105 | 1590_._191_._peg_._1364 or 1590_._191_._peg_._1604 or 1590_._191_._peg_._257 or 1590_._191_._peg_._674 or 1590_._191_._peg_._857 | -
rxn11892_c: Palmitoyl-CoA:retinol O-acyltransferase | Palmitoyl-CoA + 11-cis-Retinol <=> CoA + 11-cis-Retinyl palmitate | cytosol | 2.3.1.76 | 1590_._191_._peg_._2209 | -

Genes: 1590_._191_._peg_._2209, 1590_._191_._peg_._1364, 1590_._191_._peg_._1604, 1590_._191_._peg_._257, 1590_._191_._peg_._674, 1590_._191_._peg_._857